A KEGG organism pathway
Organism: Bradyrhizobium sp. BF49 (Prokaryotes > Bacteria > Alphaproteobacteria > Bradyrhizobium)
Genes are placed on KEGG's reference pathway by orthology. The organism may not use every step.

Reaction sequence 1:
1. Sedoheptulose 7-phosphate <=> D-glycero-beta-D-manno-Heptose 7-phosphate (R05645, EC 5.3.1.28). Catalysed by D-sedoheptulose 7-phosphate isomerase: BF49_6209.
2. D-glycero-beta-D-manno-Heptose 7-phosphate => D-glycero-beta-D-manno-Heptose 1,7-bisphosphate. ATP + D-glycero-beta-D-manno-Heptose 7-phosphate <=> ADP + D-glycero-beta-D-manno-Heptose 1,7-bisphosphate (R05646, EC 2.7.1.167). Catalysed by D-beta-D-heptose 7-phosphate kinase / D-beta-D-heptose 1-phosphate adenosyltransferase: BF49_5719.
3. D-glycero-beta-D-manno-Heptose 1,7-bisphosphate => D-glycero-beta-D-manno-Heptose 1-phosphate. D-glycero-beta-D-manno-Heptose 1,7-bisphosphate + H2O <=> D-glycero-beta-D-manno-Heptose 1-phosphate + Orthophosphate (R05647, EC 3.1.3.82). Catalysed by D-glycero-D-manno-heptose 1,7-bisphosphate phosphatase: BF49_5678.
4. D-glycero-beta-D-manno-Heptose 1-phosphate => ADP-D-glycero-beta-D-manno-heptose. ATP + D-glycero-beta-D-manno-Heptose 1-phosphate <=> Diphosphate + ADP-D-glycero-beta-D-manno-heptose (R05644, EC 2.7.7.70). Catalysed by D-beta-D-heptose 7-phosphate kinase / D-beta-D-heptose 1-phosphate adenosyltransferase: BF49_5719.
5. ADP-D-glycero-beta-D-manno-heptose <=> ADP-L-glycero-beta-D-manno-heptose (R05176, EC 5.1.3.20). Catalysed by ADP-L-glycero-D-manno-heptose 6-epimerase: BF49_5718.

Reaction sequence 2:
1. D-Glucose 1-phosphate => dTDP-glucose. dTTP + D-Glucose 1-phosphate <=> Diphosphate + dTDP-glucose (R02328, EC 2.7.7.24). Catalysed by glucose-1-phosphate thymidylyltransferase: BF49_2512.
2. dTDP-glucose => dTDP-4-oxo-6-deoxy-D-glucose. dTDP-glucose <=> dTDP-4-oxo-6-deoxy-D-glucose + H2O (R06513, EC 4.2.1.46). Catalysed by dTDP-glucose 4,6-dehydratase: BF49_2513.
3. dTDP-4-oxo-6-deoxy-D-glucose <=> dTDP-4-dehydro-beta-L-rhamnose (R06514, EC 5.1.3.13). Catalysed by dTDP-4-dehydrorhamnose 3,5-epimerase: BF49_2511.
4. dTDP-4-dehydro-beta-L-rhamnose => dTDP-L-rhamnose. dTDP-L-rhamnose + NADP+ <=> dTDP-4-dehydro-beta-L-rhamnose + NADPH + H+ (R02777, EC 1.1.1.133). Catalysed by dTDP-4-dehydrorhamnose reductase: BF49_2510.

Reaction sequence 3:
1. GDP-mannose => GDP-4-dehydro-6-deoxy-D-mannose. GDP-mannose <=> GDP-4-dehydro-6-deoxy-D-mannose + H2O (R00888, EC 4.2.1.47). Catalysed by GDPmannose 4,6-dehydratase: BF49_2431, BF49_5676.
2. GDP-4-dehydro-6-deoxy-D-mannose => GDP-L-fucose. GDP-L-fucose + NADP+ <=> GDP-4-dehydro-6-deoxy-D-mannose + NADPH + H+ (R05692, EC 1.1.1.271). Catalysed by GDP-L-fucose synthase: BF49_2430, BF49_5675.

Reaction sequence 4 (genes listed for only part of it):
1. D-Ribulose 5-phosphate <=> D-Arabinose 5-phosphate. D-Arabinose 5-phosphate <=> D-Ribulose 5-phosphate (R01530, EC 5.3.1.13). Catalysed by arabinose-5-phosphate isomerase: BF49_3174.
2. D-Arabinose 5-phosphate => 3-Deoxy-D-manno-octulosonate 8-phosphate. 3-Deoxy-D-manno-octulosonate 8-phosphate + Orthophosphate <=> Phosphoenolpyruvate + D-Arabinose 5-phosphate + H2O (R03254, EC 2.5.1.55). Catalysed by 2-dehydro-3-deoxyphosphooctonate aldolase (KDO 8-P synthase): BF49_6745.
3. 3-Deoxy-D-manno-octulosonate 8-phosphate => 3-Deoxy-D-manno-octulosonate. Reaction R03350. No gene is listed for this step.
4. 3-Deoxy-D-manno-octulosonate => CMP-3-deoxy-D-manno-octulosonate. CTP + 3-Deoxy-D-manno-octulosonate <=> Diphosphate + CMP-3-deoxy-D-manno-octulosonate (R03351, EC 2.7.7.38). Catalysed by 3-deoxy-manno-octulosonate cytidylyltransferase (CMP-KDO synthetase): BF49_4195.

Reaction sequence 5 (genes listed for only part of it):
1. Sedoheptulose 7-phosphate <=> D-glycero-alpha-D-manno-Heptose 7-phosphate (R09769, EC 5.3.1.28). Catalysed by D-sedoheptulose 7-phosphate isomerase: BF49_6209.
2. D-glycero-alpha-D-manno-Heptose 7-phosphate => D-glycero-alpha-D-manno-Heptose 1,7-bisphosphate. Reaction R09770. No gene is listed for this step.
3. D-glycero-alpha-D-manno-Heptose 1,7-bisphosphate => D-glycero-alpha-D-manno-Heptose 1-phosphate. D-glycero-alpha-D-manno-Heptose 1,7-bisphosphate + H2O <=> D-glycero-alpha-D-manno-Heptose 1-phosphate + Orthophosphate (R09771, EC 3.1.3.83). Catalysed by D-glycero-D-manno-heptose 1,7-bisphosphate phosphatase: BF49_5678.
4. D-glycero-alpha-D-manno-Heptose 1-phosphate => GDP-D-glycero-alpha-D-manno-heptose. Reaction R09772. No gene is listed for this step.

Further reactions:
- UDP-glucose => UDP-glucuronate. UDP-glucose + H2O + 2 NAD+ <=> UDP-glucuronate + 2 NADH + 2 H+ (R00286, EC 1.1.1.22). Catalysed by UDPglucose 6-dehydrogenase: BF49_3971.
- CDP-3,6-dideoxy-D-glucose <=> CDP-3,6-dideoxy-D-mannose (R04266, EC 5.1.3.10). Catalysed by CDP-paratose 2-epimerase: BF49_5295.
- UDP-2-acetamido-2-deoxy-alpha-D-ribo-hex-3-uluronate => UDP-2-acetamido-3-amino-2,3-dideoxy-alpha-D-glucuronate. UDP-2-acetamido-2-deoxy-alpha-D-ribo-hex-3-uluronate + L-Glutamate <=> UDP-2-acetamido-3-amino-2,3-dideoxy-alpha-D-glucuronate + 2-Oxoglutarate (R10141, EC 2.6.1.98). Catalysed by UDP-2-acetamido-2-deoxy-ribo-hexuluronate aminotransferase: BF49_5730.
- UDP-N-acetyl-alpha-D-glucosamine <=> UDP-N-acetyl-D-mannosamine (R00420, EC 5.1.3.14). Catalysed by UDP-N-acetylglucosamine 2-epimerase (non-hydrolysing): BF49_2590.
- D-Mannose 1-phosphate <=> GDP-mannose. GTP + D-Mannose 1-phosphate <=> Diphosphate + GDP-mannose (R00885, EC 2.7.7.13). Catalysed by mannose-1-phosphate guanylyltransferase / mannose-6-phosphate isomerase: BF49_2432, BF49_5727.
- D-Glucose 1-phosphate <=> UDP-glucose. UTP + D-Glucose 1-phosphate <=> Diphosphate + UDP-glucose (R00289, EC 2.7.7.9). Catalysed by UTP--glucose-1-phosphate uridylyltransferase: BF49_4276.
- N-Acetyl-alpha-D-glucosamine 1-phosphate => UDP-N-acetyl-alpha-D-glucosamine. UTP + N-Acetyl-alpha-D-glucosamine 1-phosphate <=> Diphosphate + UDP-N-acetyl-alpha-D-glucosamine (R00416, EC 2.7.7.23). Catalysed by bifunctional UDP-N-acetylglucosamine pyrophosphorylase / glucosamine-1-phosphate N-acetyltransferase: BF49_6893.

Compounds on the reference map, across all species:
UDP-glucose; UDP-N-acetyl-alpha-D-glucosamine; UDP-alpha-D-galactose; D-Fructose 6-phosphate; GDP-mannose; D-Glucose 1-phosphate; CMP-N-acetylneuraminate; UDP-glucuronate; UDP-N-acetyl-D-galactosamine; N-Acetylneuraminate; D-Mannose 6-phosphate; GDP-L-fucose; CDP-glucose; UDP-D-galacturonate; D-Mannose 1-phosphate; N-Acetyl-D-mannosamine; dTDP-4-dehydro-beta-L-rhamnose; dTDP-glucose; UDP-N-acetyl-D-mannosamine; CDP-4-dehydro-6-deoxy-D-glucose; GDP-4-dehydro-6-deoxy-D-mannose; CDP-abequose; UDP-L-iduronate; GDP-6-deoxy-D-talose; GDP-6-deoxy-D-mannose; dTDP-6-deoxy-beta-L-talose; dTDP-L-rhamnose; CDP-3,6-dideoxy-D-glucose; CDP-3,6-dideoxy-D-mannose; UDP-alpha-D-galactofuranose; dTDP-4-amino-4,6-dideoxy-D-glucose; CDP-4-dehydro-3,6-dideoxy-D-glucose; dTDP-4-amino-4,6-dideoxy-D-galactose; N-Acetyl-alpha-D-glucosamine 1-phosphate; UDP-N-acetyl-2-amino-2-deoxy-D-glucuronate; UDP-2-acetamido-4-dehydro-2,6-dideoxyglucose; UDP-2-acetamido-4-amino-2,4,6-trideoxy-alpha-D-glucose; dTDP-4-acetamido-4,6-dideoxy-D-glucose; UDP-N-acetyl-D-mannosaminouronate; dTDP-D-fucose; dTDP-4-oxo-6-deoxy-D-glucose; dTDP-3-oxo-6-deoxy-D-glucose; dTDP-3-amino-3,6-dideoxy-D-glucose; UDP-N-acetyl-D-galactosaminuronic acid; CDP-4-dehydro-3,6-dideoxy-D-glucose epimer; CDP-ascarylose; UDP-2,3-diacetamido-2,3-dideoxy-alpha-D-glucuronate; UDP-2,3-diacetamido-2,3-dideoxy-alpha-D-mannuronate; UDP-2-acetamido-2,6-dideoxy-beta-L-arabino-hexos-4-ulose; dTDP-3-amino-3,6-dideoxy-alpha-D-galactopyranose; dTDP-3-dehydro-6-deoxy-alpha-D-galactopyranose; UDP-4-amino-4,6-dideoxy-N-acetyl-beta-L-altrosamine; UDP-2,4-bis(acetamido)-2,4,6-trideoxy-beta-L-altropyranose; 2,4-Bis(acetamido)-2,4,6-trideoxy-beta-L-altropyranose; Pseudaminic acid; CMP-pseudaminic acid; dTDP-3-acetamido-3,6-dideoxy-alpha-D-galactopyranose; UDP-2-acetamido-3-amino-2,3-dideoxy-alpha-D-glucuronate; UDP-2-acetamido-2-deoxy-alpha-D-ribo-hex-3-uluronate; dTDP-4-acetamido-4,6-dideoxy-alpha-D-galactose; GDP-4-dehydro-3,6-dideoxy-alpha-D-mannose; GDP-beta-L-colitose; GDP-4-amino-4,6-dideoxy-alpha-D-mannose; GDP-4-acetamido-4,6-dideoxy-alpha-D-mannose; dTDP-alpha-D-fucofuranose; UDP-2-acetamido-2,6-dideoxy-beta-L-talose; UDP-2-acetamido-2,6-dideoxy-beta-L-lyxo-4-hexulose; UDP-N-acetyl-beta-L-fucosamine; UDP-2-acetamido-2-deoxy-alpha-D-galacturonamide; UDP-2,3-dideoxy-2-acetamido-3-acetamidino-alpha-D-mannuronic acid; UDP-2-acetamido-4-(D-alanylamino)-2,4,6-trideoxy-alpha-D-glucopyranose; UDP-2-acetamido-4-(D-alanylamino)-2,4,6-trideoxy-alpha-D-mannopyranose; 2-Acetamido-4-(D-alanylamino)-2,4,6-trideoxy-D-mannopyranose; 5-N-Acetyl-7-N-(D-alanyl)-legionaminic acid; CMP-5-N-acetyl-7-N-(D-alanyl)-legionaminic acid; UDP-2,4-diacetamido-2,4,6-trideoxy-beta-L-idose; UDP-2,4-diacetamido-2,4,6-trideoxy-beta-L-gulose; 2,4-Diacetamido-2,4,6-trideoxy-beta-L-gulose; 5,7-Diacetamido-3,5,7,9-tetradeoxy-L-glycero-D-galacto-non-2-ulosonic acid; CMP-5,7-diacetamido-3,5,7,9-tetradeoxy-L-glycero-D-galacto-non-2-ulosonic acid; dTDP-3-acetamido-3,6-dideoxy-alpha-D-glucose; UDP-2-acetamido-2,6-dideoxy-beta-L-mannose; UDP-2-acetamido-2,6-dideoxy-beta-L-glucose; UDP-2-acetamido-2,6-dideoxy-alpha-D-galactose; UDP-2-acetamido-2,6-dideoxy-alpha-D-glucose; UDP-2,6-dideoxy-2-acetamidino-beta-L-galactose; UDP-4-amino-4,6-dideoxy-N-acetyl-beta-L-idosamine; GDP-N-formyl-alpha-D-perosamine; UDP-2-acetamido-4-amino-2,4,6-trideoxy-D-galactose; UDP-2-acetamido-2-deoxy-L-altruronic acid

Name of this pathway: O-Antigen nucleotide sugar biosynthesis - Bradyrhizobium sp. BF49
KEGG pathway brad00541
Class: Metabolism > Glycan biosynthesis and metabolism

The O-antigen is a repetitive glycan polymer with a repeat unit of two to six sugar residues, and comprises the outermost and immunogenic domain of the lipopolysaccharide (map00540). Most of the sugar residues are derived from nucleotide sugars and the genes for their biosynthesis seem to be well conserved among Gram-negative bacterial species. They include UDP-sugars synthesized from Glc-1P via UDP-Glc or from GlcNAc-1P via UDP-GlcNAc, GDP-sugars synthesized from Fru-6P via GDP-Man, and dTDP-sugars and CDP-sugars synthesized from Glc-1P via dTDP-Glc and CDP-Glc, respectively. CMP-sugars are also synthesized from UDP-GlcNAc. The O-antigen nucleotide sugar biosynthesis genes often form gene clusters with glycosyltransferase genes and other processing genes such as for translocation and polymerization.

Modules complete in this genome:
- ADP-LDmanHep biosynthesis, sedoheptulose-7P => ADP-LDmanHep (M00064)
- dTDP-L-Rha biosynthesis, Glc-1P => dTDP-L-Rha (M00793)
- GDP-L-Fuc biosynthesis, GDP-Man => GDP-L-Fuc (M01016)
- GDP-D-Rha4N biosynthesis, Fru-6P => GDP-D-Rha4N (M01006)

Related pathways:
- Amino sugar and nucleotide sugar metabolism
